Pathway: Peroxisome - Streptococcus pneumoniae TIGR4 (virulent serotype 4)
KEGG pathway spn04146
Organism: Streptococcus pneumoniae TIGR4 (virulent serotype 4) (Prokaryotes > Bacteria > Bacilli > Streptococcus)
Genes are placed on KEGG's reference pathway by orthology. The organism may not use every step.
Class: Cellular Processes > Transport and catabolism

Genes
- mvaK1 (SP_0381): mevalonate kinase [K00869; EC 2.7.1.36]
- sodA (SP_0766): superoxide dismutase, manganese-dependent [K04564; EC 1.15.1.1]
